Glycerophospholipid metabolism in Candidatus Gastranaerophilales sp3 (metagenomic species pangenome msp_0897)
Subsystem of Gut microbiome atlas model msp_0897, a genome-scale metabolic model of Candidatus Gastranaerophilales sp3 (metagenomic species pangenome msp_0897). It holds 11 reactions.
The model file names no subsystems; reactions are grouped by the subsystem or pathway that their identifiers have in BiGG, VMH, KEGG or MetaCyc, so a group may be only a fragment of its pathway.

- NADH + H+ + Glycerone-phosphate → NAD + Glycerol-3-phosphate in the cytosol. sn-Glycerol-3-phosphate:NAD+ 2-oxidoreductase (EC 1.1.1.8, 1.1.1.94, 1.1.1.261), no gene assigned.
- CTP + Glycerol-3-phosphate ⇌ PPi + CDPglycerol in the cytosol. CTP:sn-glycerol-3-phosphate cytidylyltransferase (EC 2.7.7.39), no gene assigned.
- H2O + CDPglycerol → CMP + Glycerol-3-phosphate in the cytosol. CDPglycerol phosphoglycerohydrolase (EC 3.6.1.16), no gene assigned.
- Glycerol-3-phosphate + CDP-diacylglycerol → CMP + Phosphatidylglycerophosphate in the cytosol. CDPdiacylglycerol:sn-glycerol-3-phosphate 3-phosphatidyltransferase (EC 2.7.8.5), no gene assigned.
- H2O + Phosphatidylglycerophosphate → Phosphate + H+ + Phosphatidylglycerol in the cytosol. Phosphatidylglycerophosphate phosphohydrolase (EC 3.1.3.27), no gene assigned.
- 2 Phosphatidylglycerol ⇌ Glycerol + Cardiolipin in the cytosol. cardiolipin synthase (EC 2.7.8.-), no gene assigned.
- H2O + Glycerophosphocholine → Glycerol-3-phosphate + Choline in the cytosol. sn-Glycero-3-phosphocholine glycerophosphohydrolase (EC 3.1.4.2, 3.1.4.46), no gene assigned.
- H2O + Glycerophosphoethanolamine → Glycerol-3-phosphate + Aminoethanol in the cytosol. sn-Glycero-3-phosphoethanolamine glycerophosphohydrolase (EC 3.1.4.2, 3.1.4.46), no gene assigned.
- H2O + Lecithin → Choline + 1,2-diacyl-sn-glycerol 3-phosphate in the cytosol. Phosphatidylcholine phosphatidohydrolase (EC 3.1.4.4), no gene assigned.
- CTP + 1,2-diacyl-sn-glycerol 3-phosphate ⇌ PPi + CDP-diacylglycerol in the cytosol. CTP:phosphatidate cytidyltransferase (EC 2.7.7.41), no gene assigned.
- H2O + H+ + Phosphatidylethanolamine → Aminoethanol + 1,2-diacyl-sn-glycerol 3-phosphate in the cytosol. Phosphatidylethanolamine phosphatidohydrolase (EC 3.1.4.4), no gene assigned.